sucrose degradation I (sucrose phosphotransferase) in an organism or community that the file does not name
Subsystem of C_comes_ATCC27758 (cumbof/muODE), a genome-scale metabolic model of an organism or community that the file does not name. It holds 3 reactions and 1 gene.

1. ATP:D-fructose 6-phosphotransferase (rxn00547_c0), EC 2.7.1.1, 2.7.1.2
   ATP + D-Fructose → H+ + ADP + D-fructose-6-phosphate  (cytosol)
   Genes: NZ_DS499516_1_218

2. ATP:D-fructose 6-phosphotransferase (rxn15081_c0), EC 2.7.1.1, 2.7.1.2
   ATP + D-Fructose → H+ + ADP + 6-O-phosphonato-beta-D-fructofuranose  (cytosol)
   Genes: NZ_DS499516_1_218

3. ATP:D-fructose 6-phosphotransferase (rxn15435_c0), EC 2.7.1.1, 2.7.1.2
   ATP + FRUCTOSE → H+ + ADP + 6-O-phosphonato-beta-D-fructofuranose  (cytosol)
   Genes: NZ_DS499516_1_218